AGORA2 Escherichia coli KTE193: Tyrosine metabolism
Organism: Escherichia coli KTE193
17 reactions and 29 genes.

- 3,4-Dihydroxymandelaldehyde + H+ + NADH ⇌ 3,4-Dihydroxyphenylethyleneglycol + NAD+ in the cytosol. 3, 4-Dihydroxyphenylethyleneglycol:NAD+ Oxidoreductase (EC 1.1.1.1), encoded by A13W_RS05470 or A13W_RS00850 or A13W_RS07775 or A13W_RS22835 or A13W_RS11440 or WP_001058802.1. Rhea 31150; KEGG R04880; MetaNetX MNXR94833.
- 3-Hydroxyphenylacetate + H+ + NADH + O2 → (3,4-dihydroxyphenyl)acetate + H2O + NAD+ in the cytosol. 3-Hydroxyphenylacetate,NADH:oxygen oxidoreductase (3-hydroxylating) (EC 1.14.13.3), encoded by A13W_RS07240. MetaNetX MNXR15304.
- (3,4-dihydroxyphenyl)acetate + O2 → 5-Carboxymethyl-2-hydroxymuconate semialdehyde + H+ in the cytosol. 3,4-dihydroxyphenylacetate 2,3-dioxygenase (EC 1.13.11.15), encoded by (A13W_RS07205 or WP_001672361.1) or (A13W_RS07205 or WP_001672361.1). MetaNetX MNXR56777.
- 5-Carboxymethyl-2-hydroxymuconate semialdehyde + H2O + NAD+ → 5-Carboxymethyl-2-hydroxymuconate + 2 H+ + NADH in the cytosol. 4 carboxy 2 hydroxymuconate 6 semialdehyde dehydrogenase (EC 1.1.1.312), encoded by A13W_RS07200 or WP_001672362.1. MetaNetX MNXR56603.
- 5-Carboxymethyl-2-hydroxymuconate ⇌ 5-Carboxy-2-oxohept-3-enedioate in the cytosol. 5 carboxymethyl 2 hydroxymuconate delta isomerase (EC 5.3.3.10), encoded by A13W_RS07210. MetaNetX MNXR81415.
- 5-Carboxy-2-oxohept-3-enedioate + H+ → 2-Hydroxyhepta-2-4-dienedioate + CO2 in the cytosol. 5 carboxy 2 oxohept 3 enedioate decarboxylation (EC 4.1.1.68), encoded by A13W_RS07195. MetaNetX MNXR85217.
- 2-Hydroxyhepta-2-4-dienedioate ⇌ 2-Oxohept-3-ene-1,7-dioate in the cytosol. 2-hydroxyhepta-2,4-diene-1,7-dioate isomerase (EC 4.1.1.68), encoded by A13W_RS07195. MetaNetX MNXR85184.
- 2-Oxohept-3-ene-1,7-dioate + H2O → 2,4-Dihydroxyhept-2-enedioate in the cytosol. 2-oxo-hept-3-ene-1,7-dioate hydratase (EC 4.2.1.-), encoded by WP_000459750.1 or A13W_RS07215. MetaNetX MNXR83522.
- 2,4-Dihydroxyhept-2-enedioate → Pyruvate + Succinic semialdehyde in the cytosol. 2,4-dihydroxyhept-2-ene-1,7-dioic acid aldolase (EC 4.1.2.52), encoded by A13W_RS07220 or WP_001672360.1. MetaNetX MNXR59271.
- 4-hydroxyphenylacetate + H+ + NADH + O2 → (3,4-dihydroxyphenyl)acetate + H2O + NAD+ in the cytosol. 4-hydroxyphenylacetate,nadh[c]:oxygen oxidoreductase (3-hydroxylating) (EC 1.14.13.3), encoded by A13W_RS07240. MetaNetX MNXR72011.
- 2,5-dihydroxybenzoate + O2 ⇌ H+ + Maleylpyruvate in the cytosol. Gentisate:oxygen 1,2-oxidoreductase (decyclizing), encoded by WP_000131688.1 or A13W_RS18945.
- Maleylpyruvate ⇌ 3-Fumarylpyruvate in the cytosol. 3-Maleylpyruvate cis-trans-isomerase, encoded by WP_001624738.1 or WP_000861334.1.
- L-Arogenate + NAD+ ⇌ CO2 + NADH + L-tyrosine in the cytosol. Arogenate dehydrogenase (NAD+) (EC 1.3.1.43), encoded by 1181739.3.1747_10_23.peg. MetaNetX MNXR7251.
- S-Adenosyl-L-methionine + NADPH + L-tyrosine ⇌ 5-Deoxyadenosine + H+ + Iminoglycine + L-methionine + NADP+ + p-Cresol in the cytosol. 2-iminoacetate synthase, encoded by 1181739.3.3332.peg.
- 2-Oxoglutarate + L-tyrosine ⇌ 3-(4-hydroxyphenyl)pyruvate + L-glutamate in the cytosol. Tyrosine Transaminase (EC 2.6.1.1, 2.6.1.5, 2.6.1.57, 2.6.1.9), encoded by 1181739.3.1122_20.peg or 1181739.3.1811_21.peg or 1181739.3.3405_16.peg or 1181739.3.3803_21.peg or 1181739.3.4859_21.peg. KEGG R00734; MetaNetX MNXR105000.
- NAD+ + Prephenate → 3-(4-hydroxyphenyl)pyruvate + CO2 + NADH in the cytosol. prephenate dehydrogenase (EC 1.3.1.12), encoded by 1181739.3.1747_10_23.peg. MetaNetX MNXR4402.
- NADP+ + Prephenate → 3-(4-hydroxyphenyl)pyruvate + CO2 + NADPH in the cytosol. PrephenateNADP+ oxidoreductase(decarboxylating) (EC 1.3.1.13), encoded by A13W_RS16810. MetaNetX MNXR4403.